1121114.32 (emmamglass/ProbioticsAndWomensHealth): Valine, leucine and isoleucine biosynthesis
Organism: Blautia producta ATCC 27340 = DSM 2950
17 reactions and 22 genes.
The model file names no subsystems; reactions are grouped by the subsystem or pathway that their identifiers have in BiGG, VMH, KEGG or MetaCyc, so a group may be only a fragment of its pathway.
The model names genes by KEGG entries, such as bpro:PMF13cell1_04619. These are probably homologs, not this organism's own genes.

reaction | equation | compartment | EC | gene rule | PMID
rxn27818_c: Dihydroxy-Acid Dehydratase | 2,3-Dihydroxy-3-methylvalerate => H2O + 3MOP | cytosol | 4.2.1.9 | bpro:PMF13cell1_04619 or bpro:PMF13cell1_01840 or bpro:PMF13cell1_01066 or bpro:PMF13cell1_01375 | -
rxn30334_c: (S)-2-acetolactate pyruvate-lyase (carboxylating) | 2 Pyruvate + H+ => CO2 + (2S)-2-hydroxy-2-methyl-3-oxobutanoate | cytosol | 2.2.1.6, 4.1.3.18 | bpro:PMF13cell1_04618 or bpro:PMF13cell1_02507 or bpro:PMF13cell1_02506 or dbr:Deba_0337 or bpro:PMF13cell1_03605 or ttz:FHG85_03520 | -
rxn35351_c: (R)-2,3-Dihydroxy-3-methylbutanoate:NADP+ oxidoreductase (isomerizing) | NADPH + H+ + (2S)-2-hydroxy-2-methyl-3-oxobutanoate <=> NADP + (2R)-2,3-dihydroxy-3-methylbutanoate | cytosol | 1.1.1.86 | bpro:PMF13cell1_03606 | -
rxn35527_c: (R)-2,3-Dihydroxy-3-methylbutanoate hydro-lyase | (2R)-2,3-dihydroxy-3-methylbutanoate => H2O + 3-Methyl-2-oxobutanoate | cytosol | 4.2.1.9 | bpro:PMF13cell1_04619 or bpro:PMF13cell1_01840 or bpro:PMF13cell1_01066 or bpro:PMF13cell1_01375 | -
rxn30151_c: 2-Isopropylmalate Synthase | 3-Methyl-2-oxobutanoate + H2O + Acetyl-CoA => 2-Isopropylmalate + CoA + H+ | cytosol | 2.3.3.13, 4.1.3.12 | csci:HDCHBGLK_03218 or bpro:PMF13cell1_03622 or cbe:Cbei_2175 or cdy:F3K33_10860 | -
rxn27543_c: Isopropylmalate Isomerase | 2-Isopropylmalate <=> 2-Isopropylmaleate + H2O | cytosol | 4.2.1.33 | metd:C0214_23885 or bpro:PMF13cell1_03609 or bpro:PMF13cell1_03608 | -
rxn33015_c: Isopropylmalate Isomerase | 3-Isopropylmalate <=> H2O + 2-Isopropylmaleate | cytosol | 4.2.1.33 | metd:C0214_23885 or bpro:PMF13cell1_03609 or bpro:PMF13cell1_03608 | -
rxn29946_c: Valine--Pyruvate Aminotransferase | Pyruvate + L-Valine <=> L-Alanine + 3-Methyl-2-oxobutanoate | cytosol | 2.6.1.66 | bbp:BBPR_0840 or lrn:CMV25_06685 or bpro:PMF13cell1_04880 | -
rxn32500_c: (S)-2-Acetolactate methylmutase | (2S)-2-hydroxy-2-methyl-3-oxobutanoate <=> 2-Oxo-3-hydroxyisovalerate | cytosol | 1.1.1.86, 5.4.99.3 | bpro:PMF13cell1_03606 | -
rxn31783_c: (R)-2,3-Dihydroxy-3-methylbutanoate:NADP+ oxidoreductase | NADP + 2,3-Dihydroxy-isovalerate <=> NADPH + H+ + 2-Oxo-3-hydroxyisovalerate | cytosol | 1.1.1.86 | bpro:PMF13cell1_03606 | -
rxn32196_c: (R)-2-Methylmalate Hydro-Lyase | D-Citramalate <=> H2O + Citraconate | cytosol | 4.2.1.35 | metd:C0214_23885 or bpro:PMF13cell1_03609 or bpro:PMF13cell1_03608 | -
rxn33387_c: 2-methylmaleate hydratase | Citraconate + H2O <=> D-erythro-3-Methylmalate | cytosol | - | metd:C0214_23885 or bpro:PMF13cell1_03609 or bpro:PMF13cell1_03608 | -
rxn32091_c: (2R,3S)-3-methylmalate:NAD+ oxidoreductase | NAD + D-erythro-3-Methylmalate => NADH + CO2 + 2-Oxobutyrate | cytosol | 1.1.1.85 | bpro:PMF13cell1_04620 | -
rxn27667_c: Acetolactate Synthase | Pyruvate + H+ + 2-Oxobutyrate <=> CO2 + 2-Aceto-2-hydroxybutanoate | cytosol | 2.2.1.6 | bpro:PMF13cell1_04618 or bpro:PMF13cell1_02507 or bpro:PMF13cell1_02506 or dbr:Deba_0337 or bpro:PMF13cell1_03605 or ttz:FHG85_03520 | -
rxn32798_c: (S)-2-Aceto-2-hydroxybutanoate:NADP+ oxidoreductase (isomerizing) | 2-Aceto-2-hydroxybutanoate <=> (R)-3-Hydroxy-3-methyl-2-oxopentanoate | cytosol | 1.1.1.86, 5.4.99.3 | bpro:PMF13cell1_03606 | -
rxn31982_c: (R)-2,3-Dihydroxy-3-methylpentanoate:NADP+ oxidoreductase | NADP + 2,3-Dihydroxy-3-methylvalerate <=> NADPH + H+ + (R)-3-Hydroxy-3-methyl-2-oxopentanoate | cytosol | 1.1.1.86 | bpro:PMF13cell1_03606 | -
rxn37956_c: (2R,3S)-3-isopropylmalate:NAD+ oxidoreductase | NAD + 3-Isopropylmalate <=> 2-isopropyl-3-oxosuccinate + NADH + H+ | cytosol | 1.1.1.85 | bpro:PMF13cell1_04620 | -

Genes: csci:HDCHBGLK_03218, bpro:PMF13cell1_03622, cbe:Cbei_2175, cdy:F3K33_10860, bpro:PMF13cell1_04619, bpro:PMF13cell1_01840, bpro:PMF13cell1_01066, bpro:PMF13cell1_01375, bpro:PMF13cell1_04618, bpro:PMF13cell1_02507, bpro:PMF13cell1_02506, dbr:Deba_0337, bpro:PMF13cell1_03605, ttz:FHG85_03520, bbp:BBPR_0840, lrn:CMV25_06685, bpro:PMF13cell1_04880, metd:C0214_23885, bpro:PMF13cell1_03609, bpro:PMF13cell1_03608, bpro:PMF13cell1_03606, bpro:PMF13cell1_04620